Desulfovibrio_11 (cgj-tang/MAMBO_MCMC_run): Primary bile acid biosynthesis
Organism: Nitratidesulfovibrio vulgaris str. Hildenborough
4 reactions and 1 gene.
The model file names no subsystems; reactions are grouped by the subsystem or pathway that their identifiers have in BiGG, VMH, KEGG or MetaCyc, so a group may be only a fragment of its pathway.

- H2O + Taurochenodeoxycholate <-> Taurine + Chenodiol in the cytosol_0. chenodeoxycholoyltaurine amidohydrolase (EC 3.5.1.24, 3.5.1.74), encoded by fig|882.5.peg.2146.
- H2O + Taurocholate <-> Taurine + Cholate in the cytosol_0. Taurocholate amidohydrolase (EC 3.5.1.24), encoded by fig|882.5.peg.2146.
- H2O + Glycocholate <-> Glycine + Cholate in the cytosol_0. Glycocholate amidohydrolase (EC 3.5.1.24), encoded by fig|882.5.peg.2146.
- H2O + Glycochenodeoxycholate <-> Glycine + Chenodiol in the cytosol_0. Glycochenodeoxycholate amidohydrolase (EC 3.5.1.24), encoded by fig|882.5.peg.2146.